# SNARE interactions in vesicular transport - Plasmodium falciparum HB3
KEGG pathway pfh04130
Organism: Plasmodium falciparum HB3 (Eukaryotes > Protists > Alveolates > Apicomplexans)
Genes are placed on KEGG's reference pathway by orthology. The organism may not use every step.
Class: Genetic Information Processing > Folding, sorting and degradation

Genes
PFHG_00825: conserved hypothetical protein [K08486]
PFHG_02148: conserved hypothetical protein [K08489]
PFHG_02830: conserved hypothetical protein [K08490]
PFHG_01968: predicted protein [K08515]
PFHG_02778: hypothetical protein [K08515]
PFHG_00159: hypothetical protein [K08516]
PFHG_00970: hypothetical protein [K08516]
PFHG_03108: conserved hypothetical protein [K08517]
